Glycine, serine and threonine metabolism in an organism or community that the file does not name
Subsystem of Pseudomonas_E_qingdaonensis_S29_bc29_testmultiplegenomes (TheMEMOLab/SalmonMicrobialGenomeAtlas_SMGA), a genome-scale metabolic model of an organism or community that the file does not name. It holds 31 reactions and 69 genes.
The model file names no subsystems; reactions are grouped by the subsystem or pathway that their identifiers have in BiGG, VMH, KEGG or MetaCyc, so a group may be only a fragment of its pathway.

- D-Serine → Ammonium + Pyruvate in the cytosol. D serine ammonia lyase (EC 4.3.1.18), encoded by Pseudomonas_E_qingdaonensis_S29_bc29__testmultiplegenomes.RAST.CDS.1493.
- ATP + L-Aspartate ⇌ ADP + 4-Phospho-L-aspartate in the cytosol. ATP L aspartate 4 phosphotransferase (EC 2.7.2.4), encoded by Pseudomonas_E_qingdaonensis_S29_bc29__testmultiplegenomes.RAST.CDS.2912.
- H+ + Nicotinamide adenine dinucleotide phosphate - reduced + 4-Phospho-L-aspartate → Phosphate + Nicotinamide adenine dinucleotide phosphate + L-Aspartate 4-semialdehyde in the cytosol. L Aspartate 4 semialdehyde NADP plus oxidoreductase phosphorylating (EC 1.2.1.11), encoded by Pseudomonas_E_qingdaonensis_S29_bc29__testmultiplegenomes.RAST.CDS.453 or Pseudomonas_E_qingdaonensis_S29_bc29__testmultiplegenomes.RAST.CDS.95.
- Nicotinamide adenine dinucleotide + L-Homoserine ⇌ H+ + Nicotinamide adenine dinucleotide - reduced + L-Aspartate 4-semialdehyde in the cytosol. L Homoserine NAD plus oxidoreductase (EC 1.1.1.3), encoded by Pseudomonas_E_qingdaonensis_S29_bc29__testmultiplegenomes.RAST.CDS.3378 or Pseudomonas_E_qingdaonensis_S29_bc29__testmultiplegenomes.RAST.CDS.3379 or Pseudomonas_E_qingdaonensis_S29_bc29__testmultiplegenomes.RAST.CDS.3377.
- Nicotinamide adenine dinucleotide phosphate + L-Homoserine ⇌ H+ + Nicotinamide adenine dinucleotide phosphate - reduced + L-Aspartate 4-semialdehyde in the cytosol. L homoserine NADP plus oxidoreductase (EC 1.1.1.3), encoded by Pseudomonas_E_qingdaonensis_S29_bc29__testmultiplegenomes.RAST.CDS.3379 or Pseudomonas_E_qingdaonensis_S29_bc29__testmultiplegenomes.RAST.CDS.3377 or Pseudomonas_E_qingdaonensis_S29_bc29__testmultiplegenomes.RAST.CDS.3378.
- H2O + O-Phospho-L-serine → Phosphate + L-Serine in the cytosol. O phospho L serine phosphohydrolase (EC 3.1.3.3), encoded by Pseudomonas_E_qingdaonensis_S29_bc29__testmultiplegenomes.RAST.CDS.6794 or Pseudomonas_E_qingdaonensis_S29_bc29__testmultiplegenomes.RAST.CDS.5196 or Pseudomonas_E_qingdaonensis_S29_bc29__testmultiplegenomes.RAST.CDS.4205 or Pseudomonas_E_qingdaonensis_S29_bc29__testmultiplegenomes.RAST.CDS.231 or Pseudomonas_E_qingdaonensis_S29_bc29__testmultiplegenomes.RAST.CDS.2501.
- L-Serine → Ammonium + Pyruvate in the cytosol. L serine ammonia lyase (EC 4.2.1.13, 4.3.1.17, 4.3.1.19), encoded by Pseudomonas_E_qingdaonensis_S29_bc29__testmultiplegenomes.RAST.CDS.3030 or ((Pseudomonas_E_qingdaonensis_S29_bc29__testmultiplegenomes.RAST.CDS.3494 or Pseudomonas_E_qingdaonensis_S29_bc29__testmultiplegenomes.RAST.CDS.5314) and (Pseudomonas_E_qingdaonensis_S29_bc29__testmultiplegenomes.RAST.CDS.5314 or Pseudomonas_E_qingdaonensis_S29_bc29__testmultiplegenomes.RAST.CDS.3494)) or Pseudomonas_E_qingdaonensis_S29_bc29__testmultiplegenomes.RAST.CDS.1721 or (Pseudomonas_E_qingdaonensis_S29_bc29__testmultiplegenomes.RAST.CDS.1551 or Pseudomonas_E_qingdaonensis_S29_bc29__testmultiplegenomes.RAST.CDS.5194).
- H2O + Glycine + 5,10-Methylenetetrahydrofolate ⇌ L-Serine + 5,6,7,8-Tetrahydrofolate in the cytosol. 5 10 Methylenetetrahydrofolate glycine hydroxymethyltransferase (EC 2.1.2.1), encoded by Pseudomonas_E_qingdaonensis_S29_bc29__testmultiplegenomes.RAST.CDS.3934 or Pseudomonas_E_qingdaonensis_S29_bc29__testmultiplegenomes.RAST.CDS.5341 or Pseudomonas_E_qingdaonensis_S29_bc29__testmultiplegenomes.RAST.CDS.3936 or Pseudomonas_E_qingdaonensis_S29_bc29__testmultiplegenomes.RAST.CDS.3935.
- L-Serine + C'-(3-Indolyl)-glycerol 3-phosphate → H2O + L-Tryptophan + Glyceraldehyde 3-phosphate in the cytosol. L serine hydro lyase adding 1 C indol 3 ylglycerol 3 phosphate L tryptophan and glyceraldehyde 3 phosphate forming (EC 4.2.1.20), encoded by Pseudomonas_E_qingdaonensis_S29_bc29__testmultiplegenomes.RAST.CDS.4714 and (Pseudomonas_E_qingdaonensis_S29_bc29__testmultiplegenomes.RAST.CDS.4712 or Pseudomonas_E_qingdaonensis_S29_bc29__testmultiplegenomes.RAST.CDS.4713).
- L-Homocysteine + L-Serine ⇌ H2O + L-Cystathionine in the cytosol. L serine hydro lyase adding homocysteine L cystathionine forming (EC 4.2.1.22), encoded by Pseudomonas_E_qingdaonensis_S29_bc29__testmultiplegenomes.RAST.CDS.3838.
- H2O + L-Cystathionine → Ammonium + 2-Oxobutanoate + L-Cysteine in the cytosol. L cystathionine cysteine lyase deaminating 2 oxobutanoate forming (EC 4.4.1.1), encoded by Pseudomonas_E_qingdaonensis_S29_bc29__testmultiplegenomes.RAST.CDS.3839.
- 5,6,7,8-Tetrahydrofolate + S Aminomethyldihydrolipoylprotein → Ammonium + 5,10-Methylenetetrahydrofolate + Dihydrolipolprotein in the cytosol. S aminomethyldihydrolipoylprotein 6S tetrahydrofolate aminomethyltransferase ammonia forming (EC 2.1.2.10), encoded by (Pseudomonas_E_qingdaonensis_S29_bc29__testmultiplegenomes.RAST.CDS.5149 or Pseudomonas_E_qingdaonensis_S29_bc29__testmultiplegenomes.RAST.CDS.3491) and (Pseudomonas_E_qingdaonensis_S29_bc29__testmultiplegenomes.RAST.CDS.5148 or Pseudomonas_E_qingdaonensis_S29_bc29__testmultiplegenomes.RAST.CDS.3495).
- Nicotinamide adenine dinucleotide + Dihydrolipolprotein ⇌ H+ + Nicotinamide adenine dinucleotide - reduced + Lipoylprotein in the cytosol. dihydrolipoylprotein NAD plus oxidoreductase (EC 1.8.1.4), encoded by Pseudomonas_E_qingdaonensis_S29_bc29__testmultiplegenomes.RAST.CDS.4894.
- H+ + Glycine + Lipoylprotein → CO2 + S Aminomethyldihydrolipoylprotein in the cytosol. glycine lipoylprotein oxidoreductase decarboxylating and acceptor aminomethylating (EC 1.4.4.2), encoded by Pseudomonas_E_qingdaonensis_S29_bc29__testmultiplegenomes.RAST.CDS.3492 or Pseudomonas_E_qingdaonensis_S29_bc29__testmultiplegenomes.RAST.CDS.3493 or Pseudomonas_E_qingdaonensis_S29_bc29__testmultiplegenomes.RAST.CDS.5150.
- H2O + O2 + Sarcosine → Hydrogen peroxide + Glycine + Formaldehyde in the cytosol. sarcosine oxygen oxidoreductase demethylating (EC 1.5.3.1), encoded by Pseudomonas_E_qingdaonensis_S29_bc29__testmultiplegenomes.RAST.CDS.5343 or (Pseudomonas_E_qingdaonensis_S29_bc29__testmultiplegenomes.RAST.CDS.5342 and Pseudomonas_E_qingdaonensis_S29_bc29__testmultiplegenomes.RAST.CDS.5344) or Pseudomonas_E_qingdaonensis_S29_bc29__testmultiplegenomes.RAST.CDS.5345.
- H2O + O2 + Glycine → Ammonium + Hydrogen peroxide + Glyoxylate in the cytosol. glycine oxygen oxidoreductase deaminating (EC 1.4.3.19, 1.4.3.2, 1.4.3.3), encoded by Pseudomonas_E_qingdaonensis_S29_bc29__testmultiplegenomes.RAST.CDS.5865 or (Pseudomonas_E_qingdaonensis_S29_bc29__testmultiplegenomes.RAST.CDS.1037 or Pseudomonas_E_qingdaonensis_S29_bc29__testmultiplegenomes.RAST.CDS.1038).
- L-Threonine ⇌ Acetaldehyde + Glycine in the cytosol. L threonine acetaldehyde lyase glycine forming (EC 4.1.2.5), encoded by Pseudomonas_E_qingdaonensis_S29_bc29__testmultiplegenomes.RAST.CDS.5340.
- L-Allo-threonine ⇌ Acetaldehyde + Glycine in the cytosol. L Allothreonine acetaldehyde lyase (EC 4.1.2.48, 4.1.2.49, 4.1.2.5), encoded by Pseudomonas_E_qingdaonensis_S29_bc29__testmultiplegenomes.RAST.CDS.5340.
- H+ + Glycine + Succinyl-CoA → CO2 + 5-Amino-4-oxopentanoate + Coenzyme A in the cytosol. succinyl CoA glycine C succinyltransferase decarboxylating (EC 2.3.1.37), encoded by unknown gene.
- Nicotinamide adenine dinucleotide + glyc_R ⇌ H+ + Nicotinamide adenine dinucleotide - reduced + Hydroxypyruvate in the cytosol. D Glycerate NAD plus 2 oxidoreductase (EC 1.1.1.26, 1.1.1.29, 1.1.1.81), encoded by Pseudomonas_E_qingdaonensis_S29_bc29__testmultiplegenomes.RAST.CDS.5951 or Pseudomonas_E_qingdaonensis_S29_bc29__testmultiplegenomes.RAST.CDS.3787.
- Nicotinamide adenine dinucleotide phosphate + glyc_R ⇌ H+ + Nicotinamide adenine dinucleotide phosphate - reduced + Hydroxypyruvate in the cytosol. D Glycerate NADP plus 2 oxidoreductase (EC 1.1.1.79, 1.1.1.81), encoded by Pseudomonas_E_qingdaonensis_S29_bc29__testmultiplegenomes.RAST.CDS.5951.
- ATP + glyc_R → H+ + ADP + 3-Phospho-D-glycerate in the cytosol. ATP R glycerate 3 phosphotransferase (EC 2.7.1.31), encoded by Pseudomonas_E_qingdaonensis_S29_bc29__testmultiplegenomes.RAST.CDS.6812 or Pseudomonas_E_qingdaonensis_S29_bc29__testmultiplegenomes.RAST.CDS.1627 or Pseudomonas_E_qingdaonensis_S29_bc29__testmultiplegenomes.RAST.CDS.1681 or Pseudomonas_E_qingdaonensis_S29_bc29__testmultiplegenomes.RAST.CDS.3117.
- Nicotinamide adenine dinucleotide + 3-Phospho-D-glycerate ⇌ H+ + Nicotinamide adenine dinucleotide - reduced + 3-Phosphohydroxypyruvate in the cytosol. 3 Phospho D glycerate NAD plus 2 oxidoreductase (EC 1.1.1.95), encoded by Pseudomonas_E_qingdaonensis_S29_bc29__testmultiplegenomes.RAST.CDS.3069 or Pseudomonas_E_qingdaonensis_S29_bc29__testmultiplegenomes.RAST.CDS.5185 or Pseudomonas_E_qingdaonensis_S29_bc29__testmultiplegenomes.RAST.CDS.2789 or Pseudomonas_E_qingdaonensis_S29_bc29__testmultiplegenomes.RAST.CDS.4629.
- 2-Oxoglutarate + O-Phospho-L-serine ⇌ L-Glutamate + 3-Phosphohydroxypyruvate in the cytosol. 3 Phosphoserine 2 oxoglutarate aminotransferase (EC 2.6.1.52), encoded by Pseudomonas_E_qingdaonensis_S29_bc29__testmultiplegenomes.RAST.CDS.286 or Pseudomonas_E_qingdaonensis_S29_bc29__testmultiplegenomes.RAST.CDS.287.
- ATP + L-Homoserine → H+ + ADP + O-Phospho-L-homoserine in the cytosol. ATP L homoserine O phosphotransferase (EC 2.7.1.39), encoded by Pseudomonas_E_qingdaonensis_S29_bc29__testmultiplegenomes.RAST.CDS.2501 or Pseudomonas_E_qingdaonensis_S29_bc29__testmultiplegenomes.RAST.CDS.4667.
- H2O + O-Phospho-L-homoserine → Phosphate + L-Threonine in the cytosol. O phospho L homoserine phosphate lyase adding waterL threonine forming (EC 4.2.3.1, 4.2.99.2), encoded by Pseudomonas_E_qingdaonensis_S29_bc29__testmultiplegenomes.RAST.CDS.3376.
- L-Threonine → Ammonium + 2-Oxobutanoate in the cytosol. L threonine ammonia lyase 2 oxobutanoate forming (EC 4.3.1.19), encoded by Pseudomonas_E_qingdaonensis_S29_bc29__testmultiplegenomes.RAST.CDS.1721 or (Pseudomonas_E_qingdaonensis_S29_bc29__testmultiplegenomes.RAST.CDS.1551 or Pseudomonas_E_qingdaonensis_S29_bc29__testmultiplegenomes.RAST.CDS.5194).
- H2O + O2 + Aminoacetone → Ammonium + Hydrogen peroxide + Methylglyoxal in the cytosol. aminoacetone oxygen oxidoreductasedeaminating (EC 1.4.3.21, 1.4.3.4), encoded by Pseudomonas_E_qingdaonensis_S29_bc29__testmultiplegenomes.RAST.CDS.4301 or Pseudomonas_E_qingdaonensis_S29_bc29__testmultiplegenomes.RAST.CDS.2238.
- Nicotinamide adenine dinucleotide + Choline ⇌ H+ + Nicotinamide adenine dinucleotide - reduced + Betaine aldehyde in the cytosol. R08557 (EC 1.1.1.1), encoded by Pseudomonas_E_qingdaonensis_S29_bc29__testmultiplegenomes.RAST.CDS.5293 or (Pseudomonas_E_qingdaonensis_S29_bc29__testmultiplegenomes.RAST.CDS.2419 or Pseudomonas_E_qingdaonensis_S29_bc29__testmultiplegenomes.RAST.CDS.1353 or Pseudomonas_E_qingdaonensis_S29_bc29__testmultiplegenomes.RAST.CDS.1553 or Pseudomonas_E_qingdaonensis_S29_bc29__testmultiplegenomes.RAST.CDS.5739 or Pseudomonas_E_qingdaonensis_S29_bc29__testmultiplegenomes.RAST.CDS.2420 or Pseudomonas_E_qingdaonensis_S29_bc29__testmultiplegenomes.RAST.CDS.2274 or Pseudomonas_E_qingdaonensis_S29_bc29__testmultiplegenomes.RAST.CDS.1774).
- H2O + Nicotinamide adenine dinucleotide + Betaine aldehyde → 2 H+ + Nicotinamide adenine dinucleotide - reduced + Glycine betaine in the cytosol. p cumic alcohol NAD plus oxidoreductase (EC 1.2.1.8), encoded by Pseudomonas_E_qingdaonensis_S29_bc29__testmultiplegenomes.RAST.CDS.5295 or Pseudomonas_E_qingdaonensis_S29_bc29__testmultiplegenomes.RAST.CDS.5294.
- H2O + Nicotinamide adenine dinucleotide phosphate + Betaine aldehyde → 2 H+ + Nicotinamide adenine dinucleotide phosphate - reduced + Glycine betaine in the cytosol. p Cumic alcohol NADP plus oxidoreductase (EC 1.2.1.8), encoded by Pseudomonas_E_qingdaonensis_S29_bc29__testmultiplegenomes.RAST.CDS.5294 or Pseudomonas_E_qingdaonensis_S29_bc29__testmultiplegenomes.RAST.CDS.5295.